ER (cumbof/muODE): L-arginine degradation IV (arginine decarboxylase/agmatine deiminase pathway)
Organism: an organism or community that the file does not name
3 reactions and 4 genes.

- H+ + L-Arginine → CO2 + Agmatine in the cytosol. L-arginine carboxy-lyase (agmatine-forming) (EC 4.1.1.19), encoded by CP001107_1_2908 or CP001107_1_2965.
- H2O + Agmatine → NH3 + N-Carbamoylputrescine in the cytosol. Agmatine iminohydrolase (EC 3.5.3.12), encoded by CP001107_1_2961.
- H2O + 2 H+ + N-Carbamoylputrescine → CO2 + NH3 + Putrescine in the cytosol. N-Carbamoylputrescine amidohydrolase (EC 3.5.1.53), encoded by CP001107_1_2960 or CP001107_1_2961.